One subsystem of Lactobacillus plantarum strain RI-507 (Tjmoutinho/Lactobacillus), a genome-scale metabolic model of Lactiplantibacillus plantarum: 16 reactions and 3 genes.
The model file names no subsystems; reactions are grouped by the subsystem or pathway that their identifiers have in BiGG, VMH, KEGG or MetaCyc, so a group may be only a fragment of its pathway.

1. L-Glutamate:tRNA(Glu) ligase (AMP-forming), EC 6.1.1.17, 6.1.1.24
   ATP + L-Glutamate + tRNA-Glu → PPi + AMP + H+ + L-Glutamyl-tRNA-Glu  (cytosol)
   Genes: 1590_._372_._peg_._806

2. precorrin-8X methylmutase, EC 5.4.1.2, 5.4.99.60
   2 H+ + Cobalt-precorrin 8 ⇌ Cobyrinate  (cytosol)
   Genes: 1590_._372_._peg_._22

3. Precorrin 8X 11,12-methylmutase, EC 5.4.1.2, 5.4.99.61
   3 H+ + Precorrin 8 ⇌ Hydrogenobyrinate  (cytosol)
   Genes: 1590_._372_._peg_._22

4. protoheme ferro-lyase (protoporphyrin-forming), EC 4.99.1.1
   Protoporphyrin + Fe2+ ⇌ Heme + 2 H+  (cytosol)
   Genes: 1590_._372_._peg_._2744

5. ATP:cobinamide Cobeta-adenosyltransferase, EC 2.5.1.17
   ATP + H+ + Cobinamide → Triphosphate + Adenosyl cobinamide  (cytosol)

6. rxn04413, EC 2.7.1.156
   GTP + Adenosyl cobinamide → GDP + H+ + Adenosyl cobinamide phosphate  (cytosol)

7. Adenosyl cobinamide phosphate guanyltransferase, EC 2.7.7.62
   GTP + Adenosyl cobinamide phosphate → PPi + H+ + Adenosylcobinamide-GDP  (cytosol)

8. Adenosylcobalamin 5'-phosphate synthase, EC 2.7.8.26
   alpha-Ribazole + Adenosylcobinamide-GDP → H+ + GMP + Calomide  (cytosol)

9. Nicotinate-nucleotide:dimethylbenzimidazole phospho-D-ribosyltransferase, EC 2.4.2.21
   Nicotinate ribonucleotide + Dimethylbenzimidazole → H+ + Niacin + alpha-Ribazole 5'-phosphate  (cytosol)

10. alpha-ribazole 5-phosphate phosphatase, EC 3.1.3.73
   H2O + alpha-Ribazole 5'-phosphate → Phosphate + alpha-Ribazole  (cytosol)

11. Protoporphyrinogen-IX:oxygen oxidoreductase, EC 1.3.3.4
   6 H2O + 2 Protoporphyrin → 3 O2 + 2 ProtoporphyrinogenIX  (cytosol)

12. Coproporphyrinogen:oxygen oxidoreductase(decarboxylating), EC 1.3.3.3
   2 H2O + 2 CO2 + ProtoporphyrinogenIX → O2 + 2 H+ + CoproporphyrinogenIII  (cytosol)

13. Uroporphyrinogen-III carboxy-lyase, EC 4.1.1.37
   4 CO2 + CoproporphyrinogenIII → 4 H+ + UroporphyrinogenIII  (cytosol)

14. S-Adenosyl-L-methionine:uroporphyrin-III C-methyltransferase, EC 2.1.1.107
   2 S-Adenosyl-L-methionine + UroporphyrinogenIII → 2 S-Adenosyl-homocysteine + H+ + Precorrin 2  (cytosol)

15. S-Adenosyl-L-methionine:uroporphyrin-III C-methyltransferase, EC 1.3.1.76
   NAD + Precorrin 2 → NADH + 2 H+ + Sirohydrochlorin  (cytosol)

16. S-Adenosyl-L-methionine:uroporphyrin-III C-methyltransferase, EC 4.99.1.4
   Sirohydrochlorin + Fe2+ → 2 H+ + Siroheme  (cytosol)

Genes: 1590_._372_._peg_._806, 1590_._372_._peg_._22, 1590_._372_._peg_._2744

Subsystem: Porphyrin and chlorophyll metabolism